Cardiolipin Biosynthesis CL(14:0/i-14:0/i-20:0/25:0) (SMP0203277)

Organism: Homo sapiens
Category: Metabolic

Description:
Cardiolipin (CL) is an important component of the inner mitochondrial membrane where it constitutes about 20% of the total lipid composition. It is essential for the optimal function of numerous enzymes that are involved in mitochondrial energy metabolism (Wikipedia). Cardiolipin biosynthesis occurs mainly in the mitochondria, but there also exists an alternative synthesis route for CDP-diacylglycerol that takes place in the endoplasmic reticulum. This second route may supplement this pathway. All membrane-localized enzymes are coloured dark green in the image. First, dihydroxyacetone phosphate (or glycerone phosphate) from glycolysis is used by the cytosolic enzyme glycerol-3-phosphate dehydrogenase [NAD(+)] to synthesize sn-glycerol 3-phosphate. Second, the mitochondrial outer membrane enzyme glycerol-3-phosphate acyltransferase esterifies an acyl-group to the sn-1 position of sn-glycerol 3-phosphate to form 1-acyl-sn-glycerol 3-phosphate (lysophosphatidic acid or LPA). Third, the enzyme 1-acyl-sn-glycerol-3-phosphate acyltransferase converts LPA into phosphatidic acid (PA or 1,2-diacyl-sn-glycerol 3-phosphate) by esterifying an acyl-group to the sn-2 position of the glycerol backbone. PA is then transferred to the inner mitochondrial membrane to continue cardiolipin synthesis. Fourth, magnesium-dependent phosphatidate cytidylyltransferase catalyzes the conversion of PA into CDP-diacylglycerol. Fifth, CDP-diacylglycerol--glycerol-3-phosphate 3-phosphatidyltransferase synthesizes phosphatidylglycerophosphate (PGP). Sixth, phosphatidylglycerophosphatase and protein-tyrosine phosphatase dephosphorylates PGP to form phosphatidylglycerol (PG). Last, cardiolipin synthase catalyzes the synthesis of cardiolipin by transferring a phosphatidyl group from a second CDP-diacylglycerol to PG. It requires a divalent metal cation cofactor.

References:
PMID 16678169, PMID 21173190, PMID 22409430, PMID 18238778, PMID 24549054, PMID 7772607, PMID 14702039, PMID 17974005